lipid IVA biosynthesis in an organism that the file does not name
Subsystem of halo_metacycmodel_50 (Halo-GEM), a genome-scale metabolic model of an organism that the file does not name. It holds 6 reactions and 6 genes.

1. UDP-N-acetylglucosamine acyltransferase (UDPNACETYLGLUCOSAMACYLTRANS-RXN), EC 2.3.1.129
   HMA + UDP-N-acetyl-alpha-D-glucosamine -> Acyl carrier protein + UDP-3-O-[(3R)-3-hydroxymyristoyl]-N-acetyl-alpha-D-glucosamine  (system)
   Genes: g2472

2. UDP-3-O-acyl-N-acetylglucosamine deacetylase (UDPACYLGLCNACDEACETYL-RXN), EC 3.5.1.108
   UDP-3-O-[(3R)-3-hydroxymyristoyl]-N-acetyl-alpha-D-glucosamine + H2O -> acetate + UDP-3-O-(3-hydroxymyristoyl)-alpha-D-glucosamine  (system)
   Genes: g0349

3. UDP-3-O-(3-hydroxymyristoyl)glucosamine N-acyltransferase (UDPHYDROXYMYRGLUCOSAMNACETYLTRANS-RXN), EC 2.3.1.191
   HMA + UDP-3-O-(3-hydroxymyristoyl)-alpha-D-glucosamine -> Acyl carrier protein + UDP-2-N,3-O-bis[(3R)-3-hydroxytetradecanoyl]-alpha-D-glucosamine + H+  (system)
   Genes: g2470

4. UDP-2,3-diacylglucosamine diphosphatase (LIPIDXSYNTHESIS-RXN), EC 3.6.1.54
   UDP-2-N,3-O-bis[(3R)-3-hydroxytetradecanoyl]-alpha-D-glucosamine + H2O -> lipid X + 2 H+ + UMP  (system)
   Genes: g3747

5. lipid A disaccharide synthase (LIPIDADISACCHARIDESYNTH-RXN), EC 2.4.1.182
   lipid X + UDP-2-N,3-O-bis[(3R)-3-hydroxytetradecanoyl]-alpha-D-glucosamine -> lipid A disaccharide (E. coli) + H+ + UDP  (system)
   Genes: g2473

6. tetraacyldisaccharide 4'-kinase (TETRAACYLDISACC4KIN-RXN), EC 2.7.1.130
   ATP + lipid A disaccharide (E. coli) -> ADP + lipid IVA + H+  (system)
   Genes: g0336